Selenocompound metabolism in Arcobacter butzleri (strain RM4018)
Subsystem of Path2Models BMID000000140660, a genome-scale metabolic model of Arcobacter butzleri (strain RM4018). It holds 13 reactions and 18 genes.
The model assigns no subsystems; reactions are grouped by the KEGG pathway of their KEGG reaction, so a group may be only a fragment of its pathway. Arrows are two-way because the pipeline did not curate directions.

1. Hydrogen selenide:NADP+ oxidoreductase (MNXR15372_i), EC 1.8.1.2, 1.8.1.9
   2 H(+) + 3 H2O + 3 NADP(+) + hydrogen selenide ⇌ 5 H(+) + selenous acid + 3 NADPH  (intracellular)
   Genes: ABU_RS00020 [Abu_0004] or trxB [Abu_2090]

2. R09367 (MNXR61124_i)
   H(+) + selenous acid + 4 glutathione ⇌ glutathione disulfide(2-) + 3 H2O + selenodiglutathione(2-)  (intracellular)

3. ATP:selenide, water phosphotransferase (MNXR4805_i), EC 2.7.9.3
   H2O + ATP + hydrogen selenide ⇌ H(+) + selenophosphate + AMP + phosphate  (intracellular)
   Genes: selD [Abu_1513] or MetaCyc_GHWO_1511_MONOMER

4. selenophosphate:L-seryl-tRNASec selenium transferase (MNXR55909_i), EC 2.9.1.1
   H(+) + phosphate + L-selenocysteinyl-tRNA(Sec) ⇌ selenophosphate + L-seryl-tRNA(Sec)  (intracellular)
   Genes: selA [Abu_1524] or MetaCyc_GHWO_1522_MONOMER

5. L-selenocysteine selenide-lyase (L-alanine-forming) (MNXR57189_i), EC 4.4.1.16
   H(+) + L-alanine zwitterion + an oxidized electron acceptor + hydrogen selenide ⇌ AH2 + L-selenocysteine zwitterion  (intracellular)
   Genes: ABU_RS03045 [Abu_0608]

6. O-phosphorylhomoserine:selenocysteine Se-(3-amino-3-carboxypropyl)transferase (MNXR15849_i), EC 2.5.1.-, 2.5.1.48
   H(+) + O-phosphonato-L-homoserine(2-) + L-selenocysteine zwitterion ⇌ H(+) + L-selenocystathionine + phosphate  (intracellular)
   Genes: ABU_RS08620 [Abu_1724]

7. O4-succinyl-L-homoserine:L-selenocysteine Se-(3-amino-3-carboxypropyl)transferase (MNXR11613_i), EC 2.5.1.48
   H(+) + L-selenocystathionine + succinate(2-) ⇌ L-selenocysteine zwitterion + O-succinyl-L-homoserinate(1-)  (intracellular)
   Genes: ABU_RS08620 [Abu_1724]

8. Selenocystathionine L-homocysteine-lyase (deaminating) (MNXR15847_i), EC 4.4.1.8
   2 H(+) + NH4(+) + pyruvate + selenohomocysteine ⇌ 2 H(+) + L-selenocystathionine + H2O  (intracellular)
   Genes: ABU_RS01580 [Abu_0316] or ABU_RS08615 [Abu_1723]

9. ATP:selenate adenylyltransferase (MNXR55908_i), EC 2.7.7.4
   2 H(+) + selenic acid + ATP ⇌ 2 H(+) + diphosphate(3-) + adenosine 5'-phosphoselenate  (intracellular)
   Genes: cysD [Abu_2174] or cysN [Abu_2175] or MetaCyc_GHWO_2172_MONOMER or MetaCyc_GHWO_2173_MONOMER

10. Selenomethionine:tRNAMet ligase (AMP-forming) (MNXR59708_i), EC 6.1.1.10
   diphosphate(3-) + AMP + Sem-tRNA(Met) ⇌ L-selenomethionine + ATP + tRNA(Met)  (intracellular)
   Genes: metG [Abu_1221]

11. 5-methyltetrahydropteroyltri-L-glutamate:L-selenohomocysteine Se-methyltransferase (MNXR61122_i), EC 2.1.1.13, 2.1.1.14
   5 H(+) + L-selenomethionine + tetrahydropteroyltri-L-glutamate(4-) ⇌ 5 H(+) + selenohomocysteine + 5-methyltetrahydropteroyltri-L-glutamate(4-)  (intracellular)
   Genes: metH [Abu_0117] or metE [Abu_2028] or MetaCyc_GHWO_2026_MONOMER

12. Se-methyl-L-selenocysteine methaneselenol-lyase (deaminating; pyruvate-forming) (MNXR61123_i), EC 4.4.1.16
   H2O + Se-methyl-L-selenocysteine zwitterion ⇌ NH4(+) + pyruvate + methylselenol  (intracellular)
   Genes: ABU_RS03045 [Abu_0608]

13. methaneselenol:NADP+ oxidoreductase (MNXR61128_i), EC 1.8.1.9
   2 H2O + 2 NADP(+) + methylselenol ⇌ 2 H(+) + Methylselenic acid + 2 NADPH  (intracellular)
   Genes: ABU_RS00020 [Abu_0004] or trxB [Abu_2090]